AGORA2 Streptococcus pneumoniae 4075 00: Squalene and cholesterol synthesis
Organism: Streptococcus pneumoniae 4075 00
5 reactions and 5 genes.

1. Hydroxymethylglutaryl CoA synthase, EC 2.3.3.10
   Coenzyme A + proton + Hydroxymethylglutaryl-CoA ⇌ Acetoacetyl-CoA + Acetyl-CoA + Water  (cytosol)
   Genes: CN28_RS10825

2. Mevalonate Kinase (ATP) Cytosol
   ATP + (R)-mevalonate → (R)-5-phosphonatomevalonate(3-) + ADP + proton  (cytosol)
   Genes: CN28_RS05010

3. Phosphomevalonate Kinase, Cytosol
   (R)-5-phosphonatomevalonate(3-) + ATP → (R)-5-Diphosphomevalonate + ADP  (cytosol)
   Genes: CN28_RS05020

4. Diphosphomevalonate Decarboxylase, Cytosol
   (R)-5-Diphosphomevalonate + ATP → ADP + Carbon dioxide + Isopentenyl diphosphate + hydrogenphosphate  (cytosol)
   Genes: CN28_RS05015

5. Isopentenyl-Diphosphate D-Isomerase, EC 5.3.3.2
   Isopentenyl diphosphate ⇌ Dimethylallyl diphosphate  (cytosol)
   Genes: CN28_RS05025

Genes: CN28_RS05015, CN28_RS10825, CN28_RS05025, CN28_RS05010, CN28_RS05020